Pathway: Ribosome - Francisella philomiragia subsp. philomiragia ATCC 25015 O#319L
KEGG pathway fpt03010
Organism: Francisella philomiragia subsp. philomiragia ATCC 25015 O#319L (Prokaryotes > Bacteria > other Gammaproteobacteria > Francisella)
Genes are placed on KEGG's reference pathway by orthology. The organism may not use every step.
Class: Genetic Information Processing > Translation

Genes
* BZ13_1154: 16S ribosomal RNA [K01977]
* BZ13_1682: 16S ribosomal RNA [K01977]
* BZ13_618: 16S ribosomal RNA [K01977]
* BZ13_1151: 23S ribosomal RNA [K01980]
* BZ13_1686: 23S ribosomal RNA [K01980]
* BZ13_614: 23S ribosomal RNA [K01980]
* BZ13_1150: 5S ribosomal RNA [K01985]
* BZ13_1687: 5S ribosomal RNA [K01985]
* BZ13_1730: 5S ribosomal RNA [K01985]
* BZ13_613: 5S ribosomal RNA [K01985]
* rpsA (BZ13_1360): ribosomal protein S1 [K02945]
* rpsB (BZ13_1427): ribosomal protein S2 [K02967]
* rpsC (BZ13_1445): ribosomal protein S3 [K02982]
* rpsD (BZ13_1464): ribosomal protein S4 [K02986]
* rpsE (BZ13_1456): ribosomal protein S5 [K02988]
* rpsF (BZ13_310): ribosomal protein S6 [K02990]
* rpsG (BZ13_1436): ribosomal protein S7 [K02992]
* BZ13_1453: ribosomal S8 family protein [K02994]
* BZ13_592: ribosomal S9/S16 family protein [K02996]
* rpsJ (BZ13_1438): ribosomal protein S10 [K02946]
* rpsL (BZ13_1435): ribosomal protein S12 [K02950]
* rpsM (BZ13_1461): 30S ribosomal protein S13 [K02952]
* BZ13_1452: ribosomal S14p/S29e family protein [K02954]
* rpsO (BZ13_1842): ribosomal protein S15 [K02956]
* rpsP (BZ13_978): ribosomal protein S16 [K02959]
* rpsQ (BZ13_1448): 30S ribosomal protein S17 [K02961]
* rpsR (BZ13_309): ribosomal protein S18 [K02963]
* rpsS (BZ13_1443): ribosomal protein S19 [K02965]
* rpsT (BZ13_1305): ribosomal protein S20 [K02968]
* rpsU (BZ13_1700): ribosomal protein S21 [K02970]
* rpsU (BZ13_293): ribosomal protein S21 [K02970]
* rpsU (BZ13_380): ribosomal protein S21 [K02970]
* rplA (BZ13_987): ribosomal protein L1 [K02863]
* rplB (BZ13_1442): ribosomal protein L2 [K02886]
* rplC (BZ13_1439): 50S ribosomal protein L3 [K02906]
* rplD (BZ13_1440): 50S ribosomal protein L4 [K02926]
* BZ13_1451: ribosomal L5 family protein [K02931]
* rplF (BZ13_1454): ribosomal protein L6 [K02933]
* rplI (BZ13_308): ribosomal protein L9 [K02939]
* BZ13_986: ribosomal L10 family protein [K02864]
* rplK (BZ13_988): ribosomal protein L11 [K02867]
* rplL (BZ13_985): ribosomal protein L7/L12 [K02935]
* rplM (BZ13_591): ribosomal protein L13 [K02871]
* rplN (BZ13_1449): ribosomal protein L14 [K02874]
* rplO (BZ13_1458): ribosomal protein L15 [K02876]
* rplP (BZ13_1446): ribosomal protein L16 [K02878]
* rplQ (BZ13_1466): ribosomal protein L17 [K02879]
* rplR (BZ13_1455): ribosomal protein L18 [K02881]
* rplS (BZ13_975): ribosomal protein L19 [K02884]
* rplT (BZ13_4): ribosomal protein L20 [K02887]
* rplU (BZ13_1930): ribosomal protein L21 [K02888]
* rplV (BZ13_1444): ribosomal protein L22 [K02890]
* rplW (BZ13_1441): 50S ribosomal protein L23 [K02892]
* rplX (BZ13_1450): ribosomal protein L24 [K02895]
* BZ13_410: ribosomal protein L25, Ctc-form [K02897]
* rpmA (BZ13_1931): ribosomal protein L27 [K02899]
* rpmB (BZ13_1543): ribosomal protein L28 [K02902]
* rpmC (BZ13_1447): ribosomal protein L29 [K02904]
* rpmD (BZ13_1457): ribosomal protein L30 [K02907]
* rpmE (BZ13_1486): ribosomal protein L31 [K02909]
* rpmF (BZ13_644): ribosomal protein L32 [K02911]
* rpmG (BZ13_1542): ribosomal protein L33 [K02913]
* rpmH (BZ13_1273): ribosomal protein L34 [K02914]
* rpmI (BZ13_3): ribosomal protein L35 [K02916]
* rpmJ (BZ13_1460): ribosomal protein L36 [K02919]
